Cardiolipin Biosynthesis CL(15:0/i-18:0/19:0/23:0) (SMP0223345)

Organism: Homo sapiens
Category: Metabolic

Summary
Cardiolipin (CL) is an important component of the inner mitochondrial membrane where it constitutes about 20% of the total lipid composition. It is essential for the optimal function of numerous enzymes that are involved in mitochondrial energy metabolism (Wikipedia). Cardiolipin biosynthesis occurs mainly in the mitochondria, but there also exists an alternative synthesis route for CDP-diacylglycerol that takes place in the endoplasmic reticulum. This second route may supplement this pathway. All membrane-localized enzymes are coloured dark green in the image. First, dihydroxyacetone phosphate (or glycerone phosphate) from glycolysis is used by the cytosolic enzyme glycerol-3-phosphate dehydrogenase [NAD(+)] to synthesize sn-glycerol 3-phosphate. Second, the mitochondrial outer membrane enzyme glycerol-3-phosphate acyltransferase esterifies an acyl-group to the sn-1 position of sn-glycerol 3-phosphate to form 1-acyl-sn-glycerol 3-phosphate (lysophosphatidic acid or LPA). Third, the enzyme 1-acyl-sn-glycerol-3-phosphate acyltransferase converts LPA into phosphatidic acid (PA or 1,2-diacyl-sn-glycerol 3-phosphate) by esterifying an acyl-group to the sn-2 position of the glycerol backbone. PA is then transferred to the inner mitochondrial membrane to continue cardiolipin synthesis. Fourth, magnesium-dependent phosphatidate cytidylyltransferase catalyzes the conversion of PA into CDP-diacylglycerol. Fifth, CDP-diacylglycerol--glycerol-3-phosphate 3-phosphatidyltransferase synthesizes phosphatidylglycerophosphate (PGP). Sixth, phosphatidylglycerophosphatase and protein-tyrosine phosphatase dephosphorylates PGP to form phosphatidylglycerol (PG). Last, cardiolipin synthase catalyzes the synthesis of cardiolipin by transferring a phosphatidyl group from a second CDP-diacylglycerol to PG. It requires a divalent metal cation cofactor.

Reactions among these elements
1. Dihydroxyacetone phosphate + NADH => Glycerol 3-phosphate + NAD; catalysed by Glycerol-3-phosphate dehydrogenase [NAD(+)], cytoplasmic (GPD1)
2. CDP-DG(15:0/15:0) + Glycerol 3-phosphate => PGP(15:0/15:0) + Cytidine monophosphate; catalysed by CDP-diacylglycerol--glycerol-3-phosphate 3-phosphatidyltransferase, mitochondrial

Proteins
Glycerol-3-phosphate dehydrogenase [NAD(+)], cytoplasmic (GPD1, P21695); 1-Acyl-sn-glycerol-3-phosphate acyltransferase epsilon (AGPAT5, Q9NUQ2); Phosphatidate cytidylyltransferase 2 (CDS2, O95674); CDP-diacylglycerol--glycerol-3-phosphate 3-phosphatidyltransferase, mitochondrial (PGS1, Q32NB8); Phosphatidylglycerophosphatase and protein-tyrosine phosphatase 1 (PTPMT1, Q8WUK0); Cardiolipin synthase (CRLS1, Q9UJA2); Glycerol-3-phosphate acyltransferase

Genes in the diagram
GPAM

Metabolites
CDP-DG(15:0/15:0); Coenzyme A; Cytidine monophosphate; Cytidine triphosphate; Dihydroxyacetone phosphate; Glycerol 3-phosphate; Hydrogen Ion; LysoPA(15:0/0:0); NAD; NADH; Oleoyl-CoA; PA(15:0/15:0); PG(16:0/16:0); PGP(15:0/15:0); Phosphate; Pyrophosphate; Tetradecanoyl-CoA ; Water

References
PMID 16678169, PMID 21173190, PMID 22409430, PMID 16460752, PMID 24549054, PMID 7772607, PMID 14702039, PMID 17974005